# Pentose phosphate pathway - Bifidobacterium animalis subsp. animalis ATCC 25527
KEGG pathway bni00030
Organism: Bifidobacterium animalis subsp. animalis ATCC 25527 (Prokaryotes > Bacteria > Actinomycetota > Bifidobacterium)
Genes are placed on KEGG's reference pathway by orthology. The organism may not use every step.
Class: Metabolism > Carbohydrate metabolism

The pentose phosphate pathway is a process of glucose turnover that produces NADPH as reducing equivalents and pentoses as essential parts of nucleotides. There are two different phases in the pathway. One is irreversible oxidative phase in which glucose-6P is converted to ribulose-5P by oxidative decarboxylation, and NADPH is generated. The other is reversible non-oxidative phase in which phosphorylated sugars are interconverted to generate xylulose-5P, ribulose-5P, and ribose-5P. Phosphoribosyl pyrophosphate (PRPP) formed from ribose-5P is an activated compound used in the biosynthesis of histidine and purine/pyrimidine nucleotides. This pathway map also shows the Entner-Doudoroff pathway where 6-P-gluconate is dehydrated and then cleaved into pyruvate and glyceraldehyde-3P.

## Pentose phosphate pathway (Pentose phosphate cycle) (module M00004, complete in this genome)
1) beta-D-Glucose 6-phosphate => D-Glucono-1,5-lactone 6-phosphate. beta-D-Glucose 6-phosphate + NADP+ <=> D-Glucono-1,5-lactone 6-phosphate + NADPH + H+ (R02736, EC 1.1.1.363, 1.1.1.49). Catalysed by glucose-6-phosphate 1-dehydrogenase: BANAN_05110. Alternatively: beta-D-Glucose 6-phosphate + NAD+ <=> D-Glucono-1,5-lactone 6-phosphate + NADH + H+ (R10907, EC 1.1.1.363). Catalysed by glucose-6-phosphate 1-dehydrogenase: BANAN_05110.
2) D-Glucono-1,5-lactone 6-phosphate => 6-Phospho-D-gluconate. D-Glucono-1,5-lactone 6-phosphate + H2O <=> 6-Phospho-D-gluconate (R02035, EC 3.1.1.31). Catalysed by 6-phosphogluconolactonase: BANAN_05120.
3) 6-Phospho-D-gluconate => D-Ribulose 5-phosphate. 6-Phospho-D-gluconate + NADP+ <=> D-Ribulose 5-phosphate + CO2 + NADPH + H+ (R01528, EC 1.1.1.44). Catalysed by 6-phosphogluconate dehydrogenase: BANAN_05125. Alternatively: 6-Phospho-D-gluconate + NAD+ <=> D-Ribulose 5-phosphate + CO2 + NADH + H+ (R10221, EC 1.1.1.343). Catalysed by 6-phosphogluconate dehydrogenase: BANAN_05125.
4) D-Ribulose 5-phosphate <=> D-Xylulose 5-phosphate (R01529, EC 5.1.3.1). Catalysed by ribulose-phosphate 3-epimerase: BANAN_03915.
5) From the product of step 3: D-Ribulose 5-phosphate <=> D-Ribose 5-phosphate. D-Ribose 5-phosphate <=> D-Ribulose 5-phosphate (R01056, EC 5.3.1.6). Catalysed by ribose 5-phosphate isomerase A: BANAN_02190.
6) D-Ribose 5-phosphate + D-Xylulose 5-phosphate <=> Sedoheptulose 7-phosphate + D-Glyceraldehyde 3-phosphate. Sedoheptulose 7-phosphate + D-Glyceraldehyde 3-phosphate <=> D-Ribose 5-phosphate + D-Xylulose 5-phosphate (R01641, EC 2.2.1.1). Catalysed by transketolase: BANAN_04165.
7) Sedoheptulose 7-phosphate + D-Glyceraldehyde 3-phosphate <=> D-Erythrose 4-phosphate + D-Fructose 6-phosphate (R08575, EC 2.2.1.2). Catalysed by transaldolase: BANAN_04170.
8) D-Erythrose 4-phosphate + D-Xylulose 5-phosphate <=> D-Fructose 6-phosphate + D-Glyceraldehyde 3-phosphate. D-Fructose 6-phosphate + D-Glyceraldehyde 3-phosphate <=> D-Erythrose 4-phosphate + D-Xylulose 5-phosphate (R01067, EC 2.2.1.1). Catalysed by transketolase: BANAN_04165.
9) D-Fructose 6-phosphate <=> alpha-D-Glucose 6-phosphate. alpha-D-Glucose 6-phosphate <=> D-Fructose 6-phosphate (R13199, EC 5.3.1.9). Catalysed by glucose-6-phosphate isomerase: pgi (BANAN_01525).
10) alpha-D-Glucose 6-phosphate <=> beta-D-Glucose 6-phosphate (R02739, EC 5.3.1.9). Catalysed by glucose-6-phosphate isomerase: pgi.

## Further reactions
D-Fructose 1,6-bisphosphate <=> D-Glyceraldehyde 3-phosphate. D-Fructose 1,6-bisphosphate <=> Glycerone phosphate + D-Glyceraldehyde 3-phosphate (R01068, EC 4.1.2.13). Catalysed by fructose-bisphosphate aldolase, class II: BANAN_00645.
D-Ribose 5-phosphate <=> 5-Phospho-alpha-D-ribose 1-diphosphate. ATP + D-Ribose 5-phosphate <=> AMP + 5-Phospho-alpha-D-ribose 1-diphosphate (R01049, EC 2.7.6.1). Catalysed by ribose-phosphate pyrophosphokinase: BANAN_03680, BANAN_07250.
D-Xylulose 5-phosphate => D-Glyceraldehyde 3-phosphate. D-Xylulose 5-phosphate + Orthophosphate <=> Acetyl phosphate + D-Glyceraldehyde 3-phosphate + H2O (R01621, EC 4.1.2.9). Catalysed by xylulose-5-phosphate/fructose-6-phosphate phosphoketolase: BANAN_04800.
alpha-D-Glucose 6-phosphate <=> beta-D-Fructose 6-phosphate (R02740, EC 5.3.1.9). Catalysed by glucose-6-phosphate isomerase: pgi.
D-Ribose <=> D-Ribose 5-phosphate. ATP + D-Ribose <=> ADP + D-Ribose 5-phosphate (R01051, EC 2.7.1.15). Catalysed by ribokinase: BANAN_07255.
alpha-D-Ribose 1-phosphate <=> D-Ribose 5-phosphate (R01057, EC 5.4.2.2). Catalysed by phosphoglucomutase: BANAN_02210.
Deoxyribose <=> 2-Deoxy-D-ribose 5-phosphate. 2-Deoxy-D-ribose 5-phosphate + ADP <=> Deoxyribose + ATP (R02750, EC 2.7.1.15). Catalysed by ribokinase: BANAN_07255.

## Modules complete in this genome
Pentose phosphate pathway (Pentose phosphate cycle) (M00004)
PRPP biosynthesis, ribose-5P => PRPP (M00005)
Pentose phosphate pathway, oxidative phase, glucose-6P => ribulose-5P (M00006)
Pentose phosphate pathway, non-oxidative phase, fructose-6P => ribose-5P (M00007)
